One subsystem of Hyphomicrobium-nitrativorans (paromita98/RECONSTRUCTION-OF-GENOME-SCALE-METABOLIC-MODEL), a genome-scale metabolic model of Hyphomicrobium nitrativorans: 57 reactions and 13 genes.

reaction | equation | compartment | EC | gene rule | PMID
Dodecanoyl-[acyl-carrier protein]:malonyl-CoA C-acyltransferase(decarboxylating, oxoacyl- and enoyl-reducing) | H+ + NADH + (2E)-Dodecenoyl-[acp] => NAD + Dodecanoyl-ACP | cytosol | 1.3.1.9 | NC_022997_1_1718990_1718232 or NC_022997_1_199452_198685 or NC_022997_1_2238849_2237194 | -
dodecanoyl-[acyl-carrier-protein]:malonyl-[acyl-carrier-protein] C-acyltransferase (decarboxylating) | H+ + Dodecanoyl-ACP + Malonyl-acyl-carrierprotein- => CO2 + 3-oxotetradecanoyl-acp + ACP | cytosol | 2.3.1.179, 2.3.1.41 | NC_022997_1_123013_123939 or NC_022997_1_1534510_1533278 or NC_022997_1_1538141_1536915 or NC_022997_1_200861_199635 or NC_022997_1_2238849_2237194 or NC_022997_1_2355438_2354185 or NC_022997_1_2397655_2396450 or NC_022997_1_3538040_3537075 or NC_022997_1_964286_963027 | -
(3R)-3-Hydroxytetradecanoyl-[acyl-carrier-protein]:NADP+ oxidoreductase | NADP + HMA <=> H+ + NADPH + 3-oxotetradecanoyl-acp | cytosol | 1.1.1.100 | NC_022997_1_2238849_2237194 or NC_022997_1_2357019_2356279 | -
(3R)-3-Hydroxybutanoyl-[acyl-carrier-protein] hydro-lyase | (R)-3-Hydroxybutanoyl-[acyl-carrier protein] => H2O + But-2-enoyl-[acyl-carrier protein] | cytosol | 4.2.1.59, 4.2.1.58, 4.2.1.60, 4.2.1.61 | NC_022997_1_201455_200946 | -
Butyryl-[acyl-carrier protein]:malonyl-CoA C-acyltransferase(decarboxylating, oxoacyl- and enoyl-reducing) | H+ + NADH + But-2-enoyl-[acyl-carrier protein] => NAD + Butyryl-ACP | cytosol | 1.3.1.9 | NC_022997_1_1718990_1718232 or NC_022997_1_199452_198685 or NC_022997_1_2238849_2237194 | -
butyryl-[acyl-carrier protein]:malonyl-[acyl-carrier-protein] C-acyltransferase (decarboxylating) | H+ + Butyryl-ACP + Malonyl-acyl-carrierprotein- => CO2 + 3-Oxohexanoyl-[acp] + ACP | cytosol | 2.3.1.179, 2.3.1.41 | NC_022997_1_123013_123939 or NC_022997_1_1534510_1533278 or NC_022997_1_1538141_1536915 or NC_022997_1_200861_199635 or NC_022997_1_2238849_2237194 or NC_022997_1_2355438_2354185 or NC_022997_1_2397655_2396450 or NC_022997_1_3538040_3537075 or NC_022997_1_964286_963027 | -
(3R)-3-Hydroxyhexanoyl-[acyl-carrier-protein]:NADP+ oxidoreductase | NADP + D-3-Hydroxyhexanoyl-[acp] <=> H+ + NADPH + 3-Oxohexanoyl-[acp] | cytosol | 1.1.1.100 | NC_022997_1_2238849_2237194 or NC_022997_1_2357019_2356279 | -
3-hydroxyacyl-[acyl-carrier-protein] dehydratase (n-C4:0) | (R)-3-Hydroxyacyl-[acyl-carrier protein] <=> H2O + But-2-enoyl-[acyl-carrier protein] | cytosol | 4.2.1.59, 4.2.1.58, 4.2.1.60, 4.2.1.61 | NC_022997_1_201455_200946 | -
(3R)-3-Hydroxybutanoyl-[acyl-carrier-protein] hydro-lyase | D-3-Hydroxyhexanoyl-[acp] <=> H2O + (2E)-Hexenoyl-[acp] | cytosol | 4.2.1.59, 4.2.1.58, 4.2.1.60, 4.2.1.61 | NC_022997_1_201455_200946 or NC_022997_1_2238849_2237194 | -
Hexanoyl-[acyl-carrier protein]:malonyl-CoA C-acyltransferase(decarboxylating, oxoacyl- and enoyl-reducing) | H+ + NADH + (2E)-Hexenoyl-[acp] => NAD + Hexanoyl-ACP | cytosol | 1.3.1.9 | NC_022997_1_1718990_1718232 or NC_022997_1_199452_198685 or NC_022997_1_2238849_2237194 | -
hexanoyl-[acyl-carrier protein]:malonyl-[acyl-carrier-protein] C-acyltransferase (decarboxylating) | H+ + Hexanoyl-ACP + Malonyl-acyl-carrierprotein- => CO2 + 3-oxooctanoyl-acp + ACP | cytosol | 2.3.1.179, 2.3.1.41 | NC_022997_1_123013_123939 or NC_022997_1_1534510_1533278 or NC_022997_1_1538141_1536915 or NC_022997_1_200861_199635 or NC_022997_1_2238849_2237194 or NC_022997_1_2355438_2354185 or NC_022997_1_2397655_2396450 or NC_022997_1_3538040_3537075 or NC_022997_1_964286_963027 | -
(3R)-3-Hydroxyoctanoyl-[acyl-carrier-protein]:NADP+ oxidoreductase | NADP + (R)-3-Hydroxyoctanoyl-[acyl-carrier protein] <=> H+ + NADPH + 3-oxooctanoyl-acp | cytosol | 1.1.1.100 | NC_022997_1_2238849_2237194 or NC_022997_1_2357019_2356279 | -
(3R)-3-Hydroxypalmitoyl-[acyl-carrier-protein] hydro-lyase | R-3-hydroxypalmitoyl-acyl-carrierprotein- <=> H2O + (2E)-Hexadecenoyl-[acp] | cytosol | 4.2.1.59, 4.2.1.58, 4.2.1.60, 4.2.1.61 | NC_022997_1_201455_200946 or NC_022997_1_2238849_2237194 | -
Hexadecanoyl-[acyl-carrier protein]:malonyl-CoA C-acyltransferase(decarboxylating, oxoacyl- and enoyl-reducing) | H+ + NADH + (2E)-Hexadecenoyl-[acp] => NAD + hexadecanoyl-acp | cytosol | 1.3.1.9 | NC_022997_1_1718990_1718232 or NC_022997_1_199452_198685 or NC_022997_1_2238849_2237194 | -
trans hexadecenoyl-[acp] reductase | H+ + NADH + (2E)-Hexadecenoyl-[acp] => NAD + Palmitoyl-ACP | cytosol | 1.3.1.9 | NC_022997_1_1718990_1718232 or NC_022997_1_199452_198685 | -
3-oxoacyl-[acyl-carrier-protein] synthase (n-C18:0) | H+ + Malonyl-acyl-carrierprotein- + Palmitoyl-ACP => CO2 + ACP + 3-Oxooctadecanoyl-[acyl-carrier protein] | cytosol | 2.3.1.179, 2.3.1.41 | NC_022997_1_1534510_1533278 or NC_022997_1_1538141_1536915 or NC_022997_1_200861_199635 or NC_022997_1_2355438_2354185 or NC_022997_1_2397655_2396450 or NC_022997_1_964286_963027 | -
3-oxoacyl-[acyl-carrier-protein] reductase (n-C18:0) | H+ + NADPH + 3-Oxooctadecanoyl-[acyl-carrier protein] <=> NADP + R-3-Hydroxyoctadecanoyl-acyl-carrierprotein- | cytosol | 1.1.1.100 | NC_022997_1_2357019_2356279 | -
3-hydroxyacyl-[acyl-carrier-protein] dehydratase (n-C18:0) | R-3-Hydroxyoctadecanoyl-acyl-carrierprotein- => H2O + trans-octadec-2-enoyl-[acyl-carrier protein] | cytosol | 4.2.1.59, 4.2.1.58, 4.2.1.60, 4.2.1.61 | NC_022997_1_201455_200946 | -
(3R)-3-Hydroxybutanoyl-[acyl-carrier-protein] hydro-lyase | (R)-3-Hydroxyoctanoyl-[acyl-carrier protein] => H2O + (2E)-Octenoyl-[acp] | cytosol | 4.2.1.59, 4.2.1.58, 4.2.1.60, 4.2.1.61 | NC_022997_1_201455_200946 or NC_022997_1_2238849_2237194 | -
Octanoyl-[acyl-carrier protein]:malonyl-CoA C-acyltransferase(decarboxylating, oxoacyl- and enoyl-reducing) | H+ + NADH + (2E)-Octenoyl-[acp] => NAD + Octanoyl-ACP | cytosol | 1.3.1.9 | NC_022997_1_1718990_1718232 or NC_022997_1_199452_198685 or NC_022997_1_2238849_2237194 | -
Octanoyl-[acyl-carrier protein]:malonyl-[acyl-carrier-protein] C-acyltransferase (decarboxylating) | H+ + Octanoyl-ACP + Malonyl-acyl-carrierprotein- => CO2 + 3-oxodecanoyl-acp + ACP | cytosol | 2.3.1.179, 2.3.1.41 | NC_022997_1_123013_123939 or NC_022997_1_1534510_1533278 or NC_022997_1_1538141_1536915 or NC_022997_1_200861_199635 or NC_022997_1_2238849_2237194 or NC_022997_1_2355438_2354185 or NC_022997_1_2397655_2396450 or NC_022997_1_3538040_3537075 or NC_022997_1_964286_963027 | -
(3R)-3-Hydroxydecanoyl-[acyl-carrier-protein]:NADP+ oxidoreductase | H+ + NADPH + 3-oxodecanoyl-acp => NADP + (R)-3-Hydroxydecanoyl-[acyl-carrier protein] | cytosol | 1.1.1.100 | NC_022997_1_2238849_2237194 or NC_022997_1_2357019_2356279 | -
(3R)-3-Hydroxybutanoyl-[acyl-carrier-protein] hydro-lyase | (R)-3-Hydroxydecanoyl-[acyl-carrier protein] <=> H2O + (2E)-Decenoyl-[acp] | cytosol | 4.2.1.59, 4.2.1.58, 4.2.1.60, 4.2.1.61 | NC_022997_1_201455_200946 or NC_022997_1_2238849_2237194 | -
Decanoyl-[acyl-carrier protein]:malonyl-CoA C-acyltransferase(decarboxylating, oxoacyl- and enoyl-reducing) | H+ + NADH + (2E)-Decenoyl-[acp] => NAD + Decanoyl-ACP | cytosol | 1.3.1.9 | NC_022997_1_1718990_1718232 or NC_022997_1_199452_198685 or NC_022997_1_2238849_2237194 | -
Decanoyl-[acyl-carrier protein]:malonyl-[acyl-carrier-protein] C-acyltransferase (decarboxylating) | H+ + Decanoyl-ACP + Malonyl-acyl-carrierprotein- => CO2 + 3-oxododecanoyl-acp + ACP | cytosol | 2.3.1.179, 2.3.1.41 | NC_022997_1_123013_123939 or NC_022997_1_1534510_1533278 or NC_022997_1_1538141_1536915 or NC_022997_1_200861_199635 or NC_022997_1_2238849_2237194 or NC_022997_1_2355438_2354185 or NC_022997_1_2397655_2396450 or NC_022997_1_3538040_3537075 or NC_022997_1_964286_963027 | -
(3R)-3-Hydroxydodecanoyl-[acyl-carrier-protein]:NADP+ oxidoreductase | NADP + D-3-Hydroxydodecanoyl-[acp] <=> H+ + NADPH + 3-oxododecanoyl-acp | cytosol | 1.1.1.100 | NC_022997_1_2238849_2237194 or NC_022997_1_2357019_2356279 | -
(3R)-3-Hydroxypalmitoyl-[acyl-carrier-protein] hydro-lyase | HMA <=> H2O + (2E)-Tetradecenoyl-[acp] | cytosol | 4.2.1.59, 4.2.1.58, 4.2.1.60, 4.2.1.61 | NC_022997_1_201455_200946 or NC_022997_1_2238849_2237194 | -
Tetradecanoyl-[acyl-carrier protein]:malonyl-CoA C-acyltransferase(decarboxylating, oxoacyl- and enoyl-reducing) | H+ + NADH + (2E)-Tetradecenoyl-[acp] => NAD + Myristoyl-ACP | cytosol | 1.3.1.9 | NC_022997_1_1718990_1718232 or NC_022997_1_199452_198685 or NC_022997_1_2238849_2237194 | -
Tetradecanoyl-[acyl-carrier protein]:malonyl-[acyl-carrier-protein] C-acyltransferase (decarboxylating) | H+ + Myristoyl-ACP + Malonyl-acyl-carrierprotein- => CO2 + 3-oxohexadecanoyl-acp + ACP | cytosol | 2.3.1.179, 2.3.1.41 | NC_022997_1_123013_123939 or NC_022997_1_1534510_1533278 or NC_022997_1_1538141_1536915 or NC_022997_1_200861_199635 or NC_022997_1_2238849_2237194 or NC_022997_1_2355438_2354185 or NC_022997_1_2397655_2396450 or NC_022997_1_3538040_3537075 or NC_022997_1_964286_963027 | -
(3R)-3-Hydroxypalmitoyl-[acyl-carrier-protein]:NADP+ oxidoreductase | NADP + R-3-hydroxypalmitoyl-acyl-carrierprotein- <=> H+ + NADPH + 3-oxohexadecanoyl-acp | cytosol | 1.1.1.100 | NC_022997_1_2238849_2237194 or NC_022997_1_2357019_2356279 | -
(3R)-3-Hydroxybutanoyl-[acyl-carrier protein]:NADP+ oxidoreductase | NADP + (R)-3-Hydroxybutanoyl-[acyl-carrier protein] <=> H+ + NADPH + Acetoacetyl-ACP | cytosol | 1.1.1.100 | NC_022997_1_2238849_2237194 or NC_022997_1_2357019_2356279 | -
acyl-[acyl-carrier-protein]:NAD+ oxidoreductase | H+ + NADH + trans-2,3-Dehydroacyl-[acyl-carrier protein] => NAD + Acyl-[acyl-carrier protein] | cytosol | 1.3.1.9 | NC_022997_1_1718990_1718232 or NC_022997_1_199452_198685 | -
(3R)-3-Hydroxypalmitoyl-[acyl-carrier protein] hydro-lyase | R-3-hydroxypalmitoyl-acyl-carrierprotein- <=> H2O + 2-Hexadecenoyl-[acyl-carrier protein] | cytosol | 4.2.1.59, 4.2.1.58, 4.2.1.60, 4.2.1.61 | NC_022997_1_201455_200946 | -
rxn07579 | H+ + NADH + (2E)-Octadecenoyl-[acp] => NAD + Stearoyl-[acyl-carrier protein] | cytosol | 1.3.1.9 | NC_022997_1_1718990_1718232 or NC_022997_1_199452_198685 | -
3-oxoacyl-[acyl-carrier-protein] synthase (n-C12:1) | H+ + Malonyl-acyl-carrierprotein- + cis-dec-3-enoyl-[acyl-carrier protein] => CO2 + ACP + 3-oxo-cis-dodec-5-enoyl-[acyl-carrier protein] | cytosol | 2.3.1.179, 2.3.1.41 | NC_022997_1_1534510_1533278 or NC_022997_1_1538141_1536915 or NC_022997_1_200861_199635 or NC_022997_1_2355438_2354185 or NC_022997_1_2397655_2396450 or NC_022997_1_964286_963027 | -
3-oxoacyl-[acyl-carrier-protein] reductase (n-C12:1) | H+ + NADPH + 3-oxo-cis-dodec-5-enoyl-[acyl-carrier protein] <=> NADP + (R)-3-hydroxy-cis-dodec-5-enoyl-[acyl-carrier protein] | cytosol | 1.1.1.100 | NC_022997_1_2357019_2356279 | -
3-hydroxyacyl-[acyl-carrier-protein] dehydratase (n-C12:1) | (R)-3-hydroxy-cis-dodec-5-enoyl-[acyl-carrier protein] => H2O + trans-3-cis-5-dodecenoyl-[acyl-carrier protein] | cytosol | 4.2.1.59, 4.2.1.58, 4.2.1.60, 4.2.1.61 | NC_022997_1_201455_200946 | -
enoyl-[acyl-carrier-protein] reductase (NADH) (n-C12:1) | H+ + NADH + trans-3-cis-5-dodecenoyl-[acyl-carrier protein] <=> NAD + cis-dodec-5-enoyl-[acyl-carrier protein] | cytosol | 1.3.1.9 | NC_022997_1_1718990_1718232 or NC_022997_1_199452_198685 | -
3-oxoacyl-[acyl-carrier-protein] synthase (n-C14:1) | H+ + Malonyl-acyl-carrierprotein- + cis-dodec-5-enoyl-[acyl-carrier protein] => CO2 + ACP + 3-oxo-cis-myristol-7-eoyl-[acyl-carrier protein] | cytosol | 2.3.1.179, 2.3.1.41 | NC_022997_1_1534510_1533278 or NC_022997_1_1538141_1536915 or NC_022997_1_200861_199635 or NC_022997_1_2355438_2354185 or NC_022997_1_2397655_2396450 or NC_022997_1_964286_963027 | -
3-oxoacyl-[acyl-carrier-protein] reductase (n-C14:1) | H+ + NADPH + 3-oxo-cis-myristol-7-eoyl-[acyl-carrier protein] <=> NADP + (R)-3-hydroxy-cis-myristol-7-eoyl-[acyl-carrier protein] | cytosol | 1.1.1.100 | NC_022997_1_2357019_2356279 | -
3-hydroxyacyl-[acyl-carrier-protein] dehydratase (n-C14:1) | (R)-3-hydroxy-cis-myristol-7-eoyl-[acyl-carrier protein] => H2O + trans-3-cis-7-myristoleoyl-[acyl-carrier protein] | cytosol | 4.2.1.59, 4.2.1.58, 4.2.1.60, 4.2.1.61 | NC_022997_1_201455_200946 | -
enoyl-[acyl-carrier-protein] reductase (NADH) (n-C14:1) | H+ + NADH + trans-3-cis-7-myristoleoyl-[acyl-carrier protein] <=> NAD + Tetradecenoyl-ACP | cytosol | 1.3.1.9 | NC_022997_1_1718990_1718232 or NC_022997_1_199452_198685 | -
3-oxoacyl-[acyl-carrier-protein] synthase (n-C16:1) | H+ + Malonyl-acyl-carrierprotein- + Tetradecenoyl-ACP => CO2 + ACP + 3-oxo-cis-palm-9-eoyl-[acyl-carrier protein] | cytosol | 2.3.1.179, 2.3.1.41 | NC_022997_1_1534510_1533278 or NC_022997_1_1538141_1536915 or NC_022997_1_200861_199635 or NC_022997_1_2355438_2354185 or NC_022997_1_2397655_2396450 or NC_022997_1_964286_963027 | -
3-oxoacyl-[acyl-carrier-protein] reductase (n-C16:1) | H+ + NADPH + 3-oxo-cis-palm-9-eoyl-[acyl-carrier protein] <=> NADP + (R)-3-hydroxy-cis-palm-9-eoyl-[acyl-carrier protein] | cytosol | 1.1.1.100 | NC_022997_1_2357019_2356279 | -
3-hydroxyacyl-[acyl-carrier-protein] dehydratase (n-C16:1) | (R)-3-hydroxy-cis-palm-9-eoyl-[acyl-carrier protein] => H2O + trans-3-cis-9-palmitoleoyl-[acyl-carrier protein] | cytosol | 4.2.1.59, 4.2.1.58, 4.2.1.60, 4.2.1.61 | NC_022997_1_201455_200946 | -
enoyl-[acyl-carrier-protein] reductase (NADH) (n-C16:1) | H+ + NADH + trans-3-cis-9-palmitoleoyl-[acyl-carrier protein] <=> NAD + Hexadecenoyl-ACP | cytosol | 1.3.1.9 | NC_022997_1_1718990_1718232 or NC_022997_1_199452_198685 | -
3-oxoacyl-[acyl-carrier-protein] synthase (n-C18:1) | H+ + Malonyl-acyl-carrierprotein- + Hexadecenoyl-ACP => CO2 + ACP + 3-oxo-cis-vacc-11-enoyl-[acyl-carrier protein] | cytosol | 2.3.1.179, 2.3.1.41 | NC_022997_1_1534510_1533278 or NC_022997_1_1538141_1536915 or NC_022997_1_200861_199635 or NC_022997_1_2355438_2354185 or NC_022997_1_2397655_2396450 or NC_022997_1_964286_963027 | -
3-oxoacyl-[acyl-carrier-protein] reductase (n-C18:1) | H+ + NADPH + 3-oxo-cis-vacc-11-enoyl-[acyl-carrier protein] <=> NADP + (R)-3-hydroxy-cis-vacc-11-enoyl-[acyl-carrier protein] | cytosol | 1.1.1.100 | NC_022997_1_2357019_2356279 | -
3-hydroxyacyl-[acyl-carrier-protein] dehydratase (n-C18:1) | (R)-3-hydroxy-cis-vacc-11-enoyl-[acyl-carrier protein] => H2O + trans-3-cis-11-vacceoyl-[acyl-carrier protein] | cytosol | 4.2.1.59, 4.2.1.58, 4.2.1.60, 4.2.1.61 | NC_022997_1_201455_200946 | -
enoyl-[acyl-carrier-protein] reductase (NADH) (n-C18:1) | H+ + NADH + trans-3-cis-11-vacceoyl-[acyl-carrier protein] <=> NAD + Octadecenoyl-ACP | cytosol | 1.3.1.9 | NC_022997_1_1718990_1718232 or NC_022997_1_199452_198685 | -
b-ketoacyl synthetase (Iso-C14:0) | 12 H+ + 8 NADPH + 4 Malonyl-acyl-carrierprotein- + Iso-C6:0 ACP => 4 CO2 + 4 H2O + 8 NADP + 4 ACP + Iso-C14:0 ACP | cytosol | 2.3.1.179, 2.3.1.41 | NC_022997_1_1534510_1533278 or NC_022997_1_1538141_1536915 or NC_022997_1_200861_199635 or NC_022997_1_2355438_2354185 or NC_022997_1_2397655_2396450 or NC_022997_1_964286_963027 | -
b-ketoacyl synthetase (Iso-C15:0) | 12 H+ + 8 NADPH + 4 Malonyl-acyl-carrierprotein- + Iso-C7:0 ACP => 4 CO2 + 4 H2O + 8 NADP + 4 ACP + iso-C15:0 ACP | cytosol | 2.3.1.179, 2.3.1.41 | NC_022997_1_1534510_1533278 or NC_022997_1_1538141_1536915 or NC_022997_1_200861_199635 or NC_022997_1_2355438_2354185 or NC_022997_1_2397655_2396450 or NC_022997_1_964286_963027 | -
b-ketoacyl synthetase (C15:0) | 15 H+ + 10 NADPH + 5 Malonyl-acyl-carrierprotein- + Fatty Acid (n-C5:0 ACP) => 5 CO2 + 5 H2O + 10 NADP + 5 ACP + pentadecanoyl-ACP (n-C15:0ACP) | cytosol | 2.3.1.179, 2.3.1.41 | NC_022997_1_1534510_1533278 or NC_022997_1_1538141_1536915 or NC_022997_1_200861_199635 or NC_022997_1_2355438_2354185 or NC_022997_1_2397655_2396450 or NC_022997_1_964286_963027 | -
b-ketoacyl synthetase (Iso-C16:0) | 15 H+ + 10 NADPH + 5 Malonyl-acyl-carrierprotein- + Iso-C6:0 ACP => 5 CO2 + 5 H2O + 10 NADP + 5 ACP + Iso-C16:0 ACP | cytosol | 2.3.1.179, 2.3.1.41 | NC_022997_1_1534510_1533278 or NC_022997_1_1538141_1536915 or NC_022997_1_200861_199635 or NC_022997_1_2355438_2354185 or NC_022997_1_2397655_2396450 or NC_022997_1_964286_963027 | -
b-ketoacyl synthetase (C17:0) | 18 H+ + 12 NADPH + 6 Malonyl-acyl-carrierprotein- + Fatty Acid (n-C5:0 ACP) => 6 CO2 + 6 H2O + 12 NADP + 6 ACP + heptadecanoyl-ACP (n-C17:0ACP) | cytosol | 2.3.1.179, 2.3.1.41 | NC_022997_1_1534510_1533278 or NC_022997_1_1538141_1536915 or NC_022997_1_200861_199635 or NC_022997_1_2355438_2354185 or NC_022997_1_2397655_2396450 or NC_022997_1_964286_963027 | -
MALONYL-ACPDECARBOX-RXN | H+ + Malonyl-acyl-carrierprotein- => CO2 + Acetyl-ACP | cytosol | 2.3.1.179, 2.3.1.41 | NC_022997_1_1534510_1533278 or NC_022997_1_1538141_1536915 or NC_022997_1_200861_199635 or NC_022997_1_2355438_2354185 or NC_022997_1_2397655_2396450 or NC_022997_1_964286_963027 | -
Acyl-[acyl-carrier-protein]:malonyl-[acyl-carrier-protein] C-acyltransferase (decarboxylating) | H+ + Malonyl-acyl-carrierprotein- + Acetyl-ACP => CO2 + Acetoacetyl-ACP + ACP | cytosol | 2.3.1.179, 2.3.1.41 | NC_022997_1_123013_123939 or NC_022997_1_1534510_1533278 or NC_022997_1_1538141_1536915 or NC_022997_1_200861_199635 or NC_022997_1_2238849_2237194 or NC_022997_1_2355438_2354185 or NC_022997_1_2397655_2396450 or NC_022997_1_3538040_3537075 or NC_022997_1_964286_963027 | -

Subsystem: oleate biosynthesis IV (anaerobic)